Cecum.out.p_ctg.gfa.seq.fa.len.circular.fa.009 (ParkinsonLab/ChickenGIT_modeling): pyrimidine deoxyribonucleosides degradation
Organism: an organism or community that the file does not name
9 reactions and 2 genes.

- Phosphate + Thymidine ⇌ Thymine + deoxyribose-1-phosphate in the cytosol. thymidine:phosphate deoxy-alpha-D-ribosyltransferase (EC 2.4.2.2, 2.4.2.4), encoded by Cecum_out_p_ctg_gfa_seq_fa_len_circular__987183_988376.
- Phosphate + Deoxyguanosine ⇌ deoxyribose-1-phosphate + Guanine in the cytosol. Deoxyguanosine:orthophosphate ribosyltransferase (EC 2.4.2.2, 2.4.2.4), encoded by Cecum_out_p_ctg_gfa_seq_fa_len_circular__1097919_1097203 or Cecum_out_p_ctg_gfa_seq_fa_len_circular__987183_988376.
- Phosphate + Deoxyuridine ⇌ Uracil + deoxyribose-1-phosphate in the cytosol. deoxyuridine:orthophosphate 2-deoxy-D-ribosyltransferase (EC 2.4.2.2, 2.4.2.4), encoded by Cecum_out_p_ctg_gfa_seq_fa_len_circular__1097919_1097203 or Cecum_out_p_ctg_gfa_seq_fa_len_circular__987183_988376.
- Phosphate + Uridine ⇌ Ribose 1-phosphate + Uracil in the cytosol. Uridine:phosphate alpha-D-ribosyltransferase (EC 2.4.2.2, 2.4.2.3), encoded by Cecum_out_p_ctg_gfa_seq_fa_len_circular__987183_988376.
- Phosphate + Cytidine ⇌ Ribose 1-phosphate + Cytosine in the cytosol. Cytidine:orthophosphate alpha-D-ribosyltransferase (EC 2.4.2.3, 2.4.2.2), encoded by Cecum_out_p_ctg_gfa_seq_fa_len_circular__987183_988376.
- Phosphate + Deoxyinosine ⇌ deoxyribose-1-phosphate + HYXN in the cytosol. Deoxyinosine:orthophosphate ribosyltransferase (EC 2.4.2.2, 2.4.2.4), encoded by Cecum_out_p_ctg_gfa_seq_fa_len_circular__1097919_1097203 or Cecum_out_p_ctg_gfa_seq_fa_len_circular__987183_988376.
- deoxyribose-1-phosphate + 5-FU ⇌ Phosphate + Floxuridine in the cytosol. 5-fluorodeoxyuridine:phosphate deoxy-alpha-D-ribosyltransferase (EC 2.4.2.2, 2.4.2.4), encoded by Cecum_out_p_ctg_gfa_seq_fa_len_circular__987183_988376.
- Phosphate + N-D-Ribosylpyrimidine → H+ + Ribose 1-phosphate + Pyrimidine in the cytosol. Pyrimidine-nucleoside:orthophosphate alpha-D-ribosyltransferase (EC 2.4.2.3, 2.4.2.2), encoded by Cecum_out_p_ctg_gfa_seq_fa_len_circular__987183_988376.
- Phosphate + Doxifluridine ⇌ 5-FU + 5-Deoxyribose-1-phosphate in the cytosol. 5'-deoxy-5-fluorouridine:phosphate deoxy-alpha-D-ribosyltransferase (EC 2.4.2.2, 2.4.2.4), encoded by Cecum_out_p_ctg_gfa_seq_fa_len_circular__987183_988376.